Organism: Saccharomyces cerevisiae S288C
Source: YMDB

Reactions of these enzymes among the pathway's metabolites
1. PA(10:0/16:1(11Z)) + Hydrogen Ion + Cytidine triphosphate => Pyrophosphate + CDP-DG(10:0/16:1(11Z)); enzyme: Phosphatidate cytidylyltransferase (CDS1), Phosphatidate cytidylyltransferase, mitochondrial (TAM41)
2. CDP-DG(10:0/16:1(11Z)) + Glycerol 3-phosphate => PGP(16:0/16:0) + Hydrogen Ion + Cytidine monophosphate; enzyme: CDP-diacylglycerol--glycerol-3-phosphate 3-phosphatidyltransferase (PGS1)
3. PGP(16:0/16:0) + water => phosphate + PG(16:0/16:0); enzyme: Phosphatidylglycerophosphatase GEP4, mitochondrial (GEP4)
4. PG(16:0/16:0) + CDP-DG(18:0/22:0) => Cytidine monophosphate + Hydrogen Ion + CL(10:0/16:1(11Z)/18:0/22:0); enzyme: Cardiolipin synthase (CRD1)
5. CL(10:0/16:1(11Z)/18:0/22:0) => 1-MLCL(0:0/16:0/16:0/16:0); enzyme: Cld1p (N1P9W4)
6. 2-MLCL(16:0/16:0/16:0/0:0) => CL(10:0/16:1(11Z)/18:0/22:0); enzyme: Taz1p (N1NWI7)

Proteins
Probable 1-acyl-sn-glycerol-3-phosphate acyltransferase (SLC1, YDL052C, P33333); Glycerol-3-phosphate O-acyltransferase 1 (GPT1, YBL011W, P32784); Glycerol-3-phosphate O-acyltransferase 2 (GPT2, YKR067W, P36148); Lysophospholipid acyltransferase (ALE1, YOR175C, Q08548); CDP-diacylglycerol--glycerol-3-phosphate 3-phosphatidyltransferase (PGS1, YCL004W, P25578); Phosphatidate cytidylyltransferase (CDS1, YBR029C, P38221); Cardiolipin synthase (CRD1, YDL142C, Q07560); Lipase 5 (TGL5, YOR081C, Q12043); Lipase 4 (TGL4, YKR089C, P36165); Phosphatidylglycerophosphatase GEP4, mitochondrial (GEP4, YHR100C, P38812); Taz1p (N1NWI7); Cld1p (N1P9W4); Mitochondrial distribution and morphology protein 35 (MDM35, YKL053C-A, O60200); Mitochondrial distribution and morphology protein 10 (MDM10, YAL010C, P18409); Maintenance of mitochondrial morphology protein 1 (MMM1, YLL006W, P41800); Mitochondrial distribution and morphology protein 34 (MDM34, YGL219C, P53083); Phosphatidate cytidylyltransferase, mitochondrial (TAM41, YGR046W, P53230); Protein UPS1, mitochondrial (UPS1, YLR193C, Q05776); Lysophosphatidic acid:oleoyl-CoA acyltransferase 1 (LOA1, YPR139C, Q06508); Mitochondrial distribution and morphology protein 12 (MDM12, YOL009C, Q92328)

Metabolites
Coenzyme A; Glycerol 3-phosphate; Pyrophosphate; LPA(16:0/0:0); Cytidine triphosphate; Palmityl-CoA; Dihydroxyacetone phosphate; Cytidine monophosphate; NADPH; NADP; hexadec-2-enoyl-CoA; palmitoyl-CoA; hydron; water; phosphate; PA(16:0/16:1(9Z)); CL(10:0/16:1(11Z)/18:0/22:0); 1-MLCL(0:0/16:0/16:0/16:0); 2-MLCL(16:0/16:0/16:0/0:0); CDP-DG(10:0/16:1(11Z)); CDP-DG(18:0/22:0); PA(10:0/16:1(11Z)); PGP(16:0/16:0); PG(16:0/16:0); Glycerone phosphate

Pathway: Cardiolipin Biosynthesis CL(10:0/16:1(11Z)/18:0/22:0) (PW005371)